Tryptophan metabolism in Salmonella enterica subsp enterica serovar Newport str CVM N18486
Subsystem of AGORA2 Salmonella enterica subsp enterica serovar Newport str CVM N18486, a genome-scale metabolic model of Salmonella enterica subsp enterica serovar Newport str CVM N18486, version 2.01. It holds 16 reactions and 27 genes.

1. 5-Hydroxy-L-Tryptophan Decarboxy-Lyase (5HLTDL), EC 4.1.1.28
   5-hydroxy-L-tryptophan + H+ => CO2 + Serotonin  (cytosol)
   Genes: WP_001005548.1 or SEEN486_RS06990

2. 5-Hydroxykynurenamine Decarboxy-Lyase (5HXKYNDCL), EC 4.1.1.28
   5-hydroxykynurenine + H+ => 5-Hydroxykynurenamine + CO2  (cytosol)
   Genes: WP_001005548.1 or SEEN486_RS06990

3. Acetyl Coenzyme A C-Acetyltransferase (ACACT1r), EC 2.3.1.9
   2 Acetyl-CoA <=> Acetoacetyl-CoA + CoA  (cytosol)
   Genes: (WP_000438778.1 or SEEN486_RS21350 or WP_001248131.1 or SEEN486_RS06100) or (SEEN486_RS01350 or SEEN486_RS21350 or WP_000665980.1 or SEEN486_RS06100)

4. anthranilate synthase (ANS), EC 4.1.3.27
   chorismate + L-glutamine => anthranilate + L-glutamate + H+ + Pyruvate  (cytosol)
   Genes: 858306.3.1494_1.peg or 858306.3.1495_2_5.peg

5. anthranilate phosphoribosyltransferase (ANPRT), EC 2.4.2.18
   anthranilate + 5-Phospho-alpha-D-ribose 1-diphosphate => Diphosphate + N-(5-Phospho-D-ribosyl)anthranilate  (cytosol)
   Genes: 858306.3.1495_2_5.peg

6. phosphoribosylanthranilate isomerase (PRAI), EC 5.3.1.24
   N-(5-Phospho-D-ribosyl)anthranilate <=> 1-(2-Carboxyphenylamino)-1-deoxy-D-ribulose 5-phosphate  (cytosol)
   Genes: 858306.3.1496_9_6.peg

7. indole-3-glycerol-phosphate synthase (IGPS), EC 4.1.1.48
   1-(2-Carboxyphenylamino)-1-deoxy-D-ribulose 5-phosphate + H+ => C-(3-Indolyl)-glycerol 3-phosphate + CO2 + H2O  (cytosol)
   Genes: 858306.3.1496_9_6.peg

8. tryptophan synthase (indoleglycerol phosphate) (TRPS1), EC 4.2.1.20
   C-(3-Indolyl)-glycerol 3-phosphate + L-serine => Glyceraldehyde 3-phosphate + H2O + L-tryptophan  (cytosol)
   Genes: 858306.3.1497_11.peg or 858306.3.1498_10.peg

9. (1S,2R)-1-C-(indol-3-yl)glycerol 3-phosphate (TRPS3r), EC 4.2.1.20
   C-(3-Indolyl)-glycerol 3-phosphate <=> Glyceraldehyde 3-phosphate + Indole  (cytosol)
   Genes: (SEEN486_RS17975 and SEEN486_RS17980) or SEEN486_RS11310

10. tryptophan synthase (indole) (TRPS2), EC 4.2.1.122, 4.2.1.20
   Indole + L-serine => H2O + L-tryptophan  (cytosol)
   Genes: (SEEN486_RS17980 and SEEN486_RS17975) or SEEN486_RS11310

11. L-Tryptophan Decarboxy-Lyase (LTDCL), EC 4.1.1.28
   H+ + L-tryptophan => CO2 + Tryptamine  (cytosol)
   Genes: SEEN486_RS06990 or WP_001005548.1

12. anthranilate synthase 2 (ANS2), EC 4.1.3.27
   chorismate + Ammonium => anthranilate + H2O + H+ + Pyruvate  (cytosol)
   Genes: (SEEN486_RS17960 and SEEN486_RS17965) or (WP_000052223.1 or SEEN486_RS11290)

13. 5-(2-Formylethyl)-4,6-dihydroxypicolinate: NADP+ Oxidoreductase (FEDHPNTOR)
   5-(beta-Formylethyl)-4,6-dihydroxypicolinate + H2O + NADP+ <=> 5-(beta-Carboxyethyl)-4,6-dihydroxypicolinate + 2 H+ + NADPH  (cytosol)
   Genes: SEEN486_RS03940 or WP_000799940.1 or WP_001289141.1

14. 5-(2-Formylethyl)-4,6-dihydroxypicolinate: NAD+ Oxidoreductase (FEDHPOR)
   5-(beta-Formylethyl)-4,6-dihydroxypicolinate + H2O + NAD+ <=> 5-(beta-Carboxyethyl)-4,6-dihydroxypicolinate + 2 H+ + NADH  (cytosol)
   Genes: SEEN486_RS03940 or WP_000799940.1 or WP_001289141.1

15. Catalase (HMR_4227), EC 1.11.1.6
   2 3-hydroxyanthranilate + 4 O2 => Cinnavalininate + 2 Hydrogen peroxide + 4 H+ + 2 superoxide  (cytosol)
   Genes: SEEN486_RS15930 or SEEN486_RS06930 or WP_000019102.1

16. Picolinic Acid Decarboxylase (PCLAD), EC 4.1.1.45
   cis,cis-2-amino-3-(3-oxoprop-1-enyl)but-2-enedioate + H+ => 2-aminomuconate 6-semialdehyde(1-) + CO2  (cytosol)
   Genes: WP_001265689.1